ethanol degradation II in an organism or community that the file does not name
Subsystem of L_acidophilus_NCFM (cumbof/muODE), a genome-scale metabolic model of an organism or community that the file does not name. It holds 44 reactions and 9 genes.

1. 2,5-dioxopentanoate:NADP+ 5-oxidoreductase (rxn00196_c0), EC 1.2.1.3
   H2O + NADP + 2,5-Dioxopentanoate <=> 2 H+ + NADPH + 2-Oxoglutarate  (cytosol)
   Genes: NC_006814_3_1547 or NC_006814_3_443
   KEGG R00264; MetaNetX MNXR106443

2. Ethanol:NAD+ oxidoreductase (rxn00543_c0), EC 1.1.1.1
   NAD + Ethanol <=> H+ + NADH + Acetaldehyde  (cytosol)
   Genes: NC_006814_3_443
   KEGG R00754; MetaNetX MNXR95725

3. Acetaldehyde:NAD+ oxidoreductase (rxn00506_c0), EC 1.2.1.3
   H2O + NAD + Acetaldehyde => 2 H+ + NADH + Acetate  (cytosol)
   Genes: NC_006814_3_1547 or NC_006814_3_443
   KEGG R00710; MetaNetX MNXR95749

4. Acetate:CoA ligase (AMP-forming) (rxn00175_c0), EC 6.2.1.1
   ATP + CoA + Acetate => PPi + H+ + AMP + Acetyl-CoA  (cytosol)
   KEGG R00235; MetaNetX MNXR95413

5. ATP:acetate adenylyltransferase (rxn00226_c0), EC 6.2.1.1
   ATP + Acetate => PPi + Acetyl adenylate  (cytosol)
   KEGG R00316; MetaNetX MNXR105307

6. acetyl adenylate:CoA acetyltransferase (rxn00176_c0), EC 6.2.1.1
   CoA + Acetyl adenylate => H+ + AMP + Acetyl-CoA  (cytosol)
   KEGG R00236; MetaNetX MNXR105304

7. 3-aminopropanal:NAD+ oxidoreductase (rxn00653_c0), EC 1.2.1.3
   2 H+ + NADH + beta-Alanine <=> H2O + NAD + 3-Aminopropanal  (cytosol)
   Genes: NC_006814_3_1547 or NC_006814_3_443
   KEGG R00904; MetaNetX MNXR95748

8. Glycerol:NAD+ oxidoreductase (rxn00763_c0), EC 1.1.1.1
   NAD + Glycerol <=> H+ + NADH + D-Glyceraldehyde  (cytosol)
   Genes: NC_006814_3_1848 or NC_006814_3_443 or NC_006814_3_533 or NC_006814_3_895 or NC_006814_3_976 or NC_006814_3_977 or NC_006814_3_978 or NC_006814_3_986
   KEGG R01036; MetaNetX MNXR95709

9. D-Glyceraldehyde:NAD+ oxidoreductase (rxn01286_c0), EC 1.2.1.3
   H2O + NAD + D-Glyceraldehyde => 2 H+ + NADH + Glycerate  (cytosol)
   Genes: NC_006814_3_1547 or NC_006814_3_443
   KEGG R01752; MetaNetX MNXR100310

10. 4-Aminobutyraldehyde:NAD+ oxidoreductase (rxn01459_c0), EC 1.2.1.3
   H2O + NADP + 4-Aminobutanal => 2 H+ + NADPH + GABA  (cytosol)
   Genes: NC_006814_3_1547 or NC_006814_3_443
   KEGG R01986; MetaNetX MNXR94991

11. Retinol:NAD+ oxidoreductase (rxn01530_c0), EC 1.1.1.1
   NAD + Retinol <=> H+ + NADH + Retinal  (cytosol)
   Genes: NC_006814_3_443
   KEGG R02124; MetaNetX MNXR103439

12. (R)-Mevalonate:NAD+ oxidoreductase (rxn01608_c0), EC 1.1.1.1
   NADH + Mevaldate => NAD + Mevalonic acid  (cytosol)
   Genes: NC_006814_3_443
   KEGG R02246; MetaNetX MNXR107403

13. Propane-1,3-diol:NAD+ 1-oxidoreductase (rxn01710_c0), EC 1.1.1.1
   H+ + NADH + Propanal <=> NAD + Optal  (cytosol)
   Genes: NC_006814_3_443
   KEGG R02377; MetaNetX MNXR95727

14. 4-aminobutanal:NAD+ 1-oxidoreductase (rxn01851_c0), EC 1.2.1.3
   H2O + NAD + 4-Aminobutanal => 2 H+ + NADH + GABA  (cytosol)
   Genes: NC_006814_3_1547 or NC_006814_3_443
   KEGG R02549; MetaNetX MNXR95191

15. Phenylethylalcohol:NAD+ oxidoreductase (rxn01902_c0), EC 1.1.1.1
   NAD + 2-phenylethanol <=> H+ + NADH + alpha-Tolualdehyde  (cytosol)
   Genes: NC_006814_3_443
   KEGG R02611; MetaNetX MNXR95722

16. Indole-3-acetaldehyde:NAD+ oxidoreductase (rxn01937_c0), EC 1.2.1.3
   H2O + NAD + Indoleacetaldehyde <=> 2 H+ + NADH + Indoleacetate  (cytosol)
   Genes: NC_006814_3_1547 or NC_006814_3_443
   KEGG R02678; MetaNetX MNXR95744

17. 2-Propyn-1-al:NAD+ oxidoreductase (rxn02106_c0), EC 1.2.1.3
   H2O + NAD + 2-Propyn-1-al <=> 2 H+ + NADH + Propynoate  (cytosol)
   Genes: NC_006814_3_1547 or NC_006814_3_443
   KEGG R02940; MetaNetX MNXR107839

18. D-Glucuronolactone:NAD+ oxidoreductase (rxn02122_c0), EC 1.2.1.3
   2 H2O + NAD + Glucurone => 3 H+ + NADH + D-Glucarate  (cytosol)
   Genes: NC_006814_3_1547 or NC_006814_3_443
   KEGG R02957; MetaNetX MNXR95753

19. 4-Trimethylammoniobutanal:NAD+ 1-oxidoreductase (rxn02350_c0), EC 1.2.1.3
   H2O + NAD + 4-Trimethylammoniobutanal <=> 2 H+ + NADH + gamma-butyrobetaine  (cytosol)
   Genes: NC_006814_3_1547 or NC_006814_3_443
   KEGG R03283; MetaNetX MNXR108074

20. 3,4-Dihydroxyphenylacetaldehyde:NAD+ oxidoreductase (rxn02364_c0), EC 1.2.1.3
   H2O + NAD + Protocatechuatealdehyde <=> 2 H+ + NADH + Homoprotocatechuate  (cytosol)
   Genes: NC_006814_3_1547 or NC_006814_3_443
   KEGG R03300; MetaNetX MNXR94831

21. (S)-Methylmalonate semialdehyde:NAD+ oxidoreductase (rxn02729_c0), EC 1.2.1.3
   H2O + NAD + 3-Oxo-2-methylpropanoate <=> 2 H+ + NADH + Methylmalonate  (cytosol)
   Genes: NC_006814_3_1547 or NC_006814_3_443

22. Imidazole acetaldehyde:NAD+ oxidoreductase (rxn02853_c0), EC 1.2.1.3
   H2O + NAD + Imidazole acetaldehyde <=> 2 H+ + NADH + 4-Imidazoleacetate  (cytosol)
   Genes: NC_006814_3_1547 or NC_006814_3_443
   KEGG R04065; MetaNetX MNXR95745

23. 4-Hydroxyphenylethanol:NAD+ oxidoreductase (rxn02996_c0), EC 1.1.1.1
   NAD + Tyrosol <=> H+ + NADH + 4-Hydroxyphenylacetaldehyde  (cytosol)
   Genes: NC_006814_3_443
   KEGG R04304; MetaNetX MNXR108795

24. rxn03282 (rxn03282_c0), EC 1.1.1.1
   NAD + 5beta-Cholestane-3alpha,7alpha,26-triol <=> H+ + NADH + 3alpha,7alpha-Dihydroxy-5beta-cholestan-26-al  (cytosol)
   Genes: NC_006814_3_443
   KEGG R04805; MetaNetX MNXR109129

25. 3alpha,7alpha-Dihydroxy-5beta-cholestan-26-al:NAD+ oxidoreductase (rxn03106_c0), EC 1.2.1.3
   H2O + NAD + 3alpha,7alpha-Dihydroxy-5beta-cholestan-26-al <=> 2 H+ + NADH + 3alpha,7alpha-Dihydroxy-5beta-cholestanate  (cytosol)
   Genes: NC_006814_3_1547 or NC_006814_3_443
   KEGG R04506; MetaNetX MNXR108934

26. 3,4-Dihydroxyphenylethyleneglycol:NAD+ oxidoreductase (rxn03333_c0), EC 1.1.1.1
   NAD + 3,4-Dihydroxyphenylethyleneglycol <=> H+ + NADH + 3,4-Dihydroxymandelaldehyde  (cytosol)
   Genes: NC_006814_3_443
   KEGG R04880; MetaNetX MNXR94833

27. 3,4-Dihydroxymandelaldehyde:NAD+ oxidoreductase (rxn03335_c0), EC 1.2.1.3
   H2O + NAD + 3,4-Dihydroxymandelaldehyde <=> 2 H+ + NADH + Dihydroxymandelic acid  (cytosol)
   Genes: NC_006814_3_1547 or NC_006814_3_443
   KEGG R04882; MetaNetX MNXR109188

28. 3-Methoxy-4-hydroxyphenylglycolaldehyde:NAD+ oxidoreductase (rxn03343_c0), EC 1.2.1.3
   H2O + NAD + 3-Methoxy-4-hydroxyphenylglycolaldehyde <=> 2 H+ + NADH + Vanillylmandelic acid  (cytosol)
   Genes: NC_006814_3_1547 or NC_006814_3_443
   KEGG R04891; MetaNetX MNXR109196

29. 5-Hydroxyindoleacetaldehyde:NAD+ oxidoreductase (rxn03354_c0), EC 1.2.1.3
   H2O + NAD + 5-Hydroxyindoleacetaldehyde <=> 2 H+ + NADH + 5-Hydroxyindoleacetate  (cytosol)
   Genes: NC_006814_3_1547 or NC_006814_3_443
   KEGG R04903; MetaNetX MNXR109205

30. N4-Acetylaminobutanal:NAD+ oxidoreductase (rxn03423_c0), EC 1.2.1.3
   H2O + NAD + N4-Acetylaminobutanal <=> 2 H+ + NADH + 4-Acetamidobutanoate  (cytosol)
   Genes: NC_006814_3_1547 or NC_006814_3_443
   KEGG R05050; MetaNetX MNXR101805

31. Chloroacetaldehyde:NAD+ oxidoreductase (rxn03598_c0), EC 1.2.1.3
   H2O + NAD + 2-Chloroethanal <=> 2 H+ + NADH + Chloroacetic acid  (cytosol)
   Genes: NC_006814_3_1547 or NC_006814_3_443
   KEGG R05286; MetaNetX MNXR109457

32. 3-Methylbutanol:NAD(P) oxidoreductase (rxn03955_c0), EC 1.1.1.1
   NAD + Isoamyl alcohol <=> H+ + NADH + 3-Methylbutanal  (cytosol)
   Genes: NC_006814_3_443
   MetaNetX MNXR95720

33. Aldehyde:NAD+ oxidoreductase (rxn04234_c0), EC 1.2.1.3
   H2O + NAD + Perillaldehyde <=> 2 H+ + NADH + Perillic acid  (cytosol)
   Genes: NC_006814_3_1547 or NC_006814_3_443
   KEGG R06366; MetaNetX MNXR110183

34. 1-hydroxymethylnaphthalene:NAD+ oxidoreductase (rxn04726_c0), EC 1.1.1.1
   NAD + 1-Naphthalenemethanol <=> H+ + NADH + 1-Naphthaldehyde  (cytosol)
   Genes: NC_006814_3_443
   KEGG R06917; MetaNetX MNXR110642

35. (2-naphthyl)methanol:NAD+ oxidoreductase (rxn04736_c0), EC 1.1.1.1
   NAD + (2-Naphthyl)methanol <=> H+ + NADH + 2-Naphthaldehyde  (cytosol)
   Genes: NC_006814_3_443
   KEGG R06927; MetaNetX MNXR110652

36. Trichloroethanol:NAD+ oxidoreductase (rxn04908_c0), EC 1.1.1.1
   H+ + NADH + Chloral hydrate => H2O + NAD + Trichloroethanol  (cytosol)
   Genes: NC_006814_3_443
   KEGG R07105; MetaNetX MNXR110813

37. 1-octanal dehydrogenase (NAD+) (rxn09975_c0), EC 1.2.1.3
   H2O + NAD + octanal <=> 2 H+ + NADH + octanoate  (cytosol)
   Genes: NC_006814_3_1547 or NC_006814_3_443
   MetaNetX MNXR95760

38. fatty aldehyde dehydrogenase (rxn19124_c0), EC 1.2.1.3
   H2O + NAD + 1-Octanal <=> 2 H+ + NADH + octanoate  (cytosol)
   Genes: NC_006814_3_1547 or NC_006814_3_443

39. alcophosphamide:NAD+ oxidoreductase (rxn11809_c0), EC 1.1.1.1
   H+ + NADH + Aldophosphamide <=> NAD + Alcophosphamide  (cytosol)
   Genes: NC_006814_3_443
   KEGG R08281; MetaNetX MNXR111836

40. 2-phenyl-1,3-propanediol monocarbamate:NAD+ oxidoreductase (rxn11834_c0), EC 1.1.1.1
   NAD + 2-Phenyl-1,3-propanediol monocarbamate <=> H+ + NADH + 3-Carbamoyl-2-phenylpropionaldehyde  (cytosol)
   Genes: NC_006814_3_443
   KEGG R08306; MetaNetX MNXR111858

41. 4-hydroxy-5-phenyltetrahydro-1,3-oxazin-2-one:NAD+ oxidoreductase (rxn11838_c0), EC 1.1.1.1
   NAD + 4-Hydroxy-5-phenyltetrahydro-1,3-oxazin-2-one <=> H+ + NADH + 5-Phenyl-1,3-oxazinane-2,4-dione  (cytosol)
   Genes: NC_006814_3_443
   KEGG R08310; MetaNetX MNXR111862

42. trans-3-Chloro-2-propene-1-ol:NAD+ oxidoreductase (rxn14054_c0), EC 1.1.1.1
   NAD + trans-3-Chloro-2-propene-1-ol <=> H+ + NADH + 3-Chloroallyl aldehyde  (cytosol)
   Genes: NC_006814_3_443
   KEGG R05233; MetaNetX MNXR109409

43. cis-3-Chloro-2-propene-1-ol:NAD+ oxidoreductase (rxn14089_c0), EC 1.1.1.1
   NAD + cis-3-Chloro-2-propene-1-ol <=> H+ + NADH + cis-3-Chloroallyl aldehyde  (cytosol)
   Genes: NC_006814_3_443
   KEGG R05234; MetaNetX MNXR109410

44. 3-Butyn-1-al:NAD+ oxidoreductase (rxn33160_c0), EC 1.2.1.3
   H2O + NAD + 3-Butyn-1-al <=> 2 H+ + NADH + 3-Butynoate  (cytosol)
   Genes: NC_006814_3_1547 or NC_006814_3_443

Genes: NC_006814_3_1547, NC_006814_3_443, NC_006814_3_1848, NC_006814_3_533, NC_006814_3_895, NC_006814_3_976, NC_006814_3_977, NC_006814_3_978, NC_006814_3_986